Urea cycle in Blautia nov ERR2221410
Subsystem of AGORA2 Blautia nov ERR2221410, a genome-scale metabolic model of Blautia nov ERR2221410, version 2.01. It holds 8 reactions and 8 genes.

reaction | equation | compartment | EC | gene rule | PMID
ACGS: N-acetylglutamate synthase | Acetyl-CoA + L-glutamate → N-acetyl-L-glutamate(2-) + CoA + H+ | cytosol | 2.3.1.1 | ERR2221410.contigs.RAST.CDS.1121 | -
ACODAr: Acetylornithine deacetylase, reversible | N(2)-acetyl-L-ornithine + H2O ⇌ Acetate + Ornithine | cytosol | 3.5.1.14, 3.5.1.16 | ERR2221410.contigs.RAST.CDS.1571 | -
OCBT: ornithine carbamoyltransferase | Carbamoyl phosphate + Ornithine ⇌ L-citrulline + H+ + phosphate | cytosol | 2.1.3.3 | ERR2221410.contigs.RAST.CDS.1570 or ERR2221410.contigs.RAST.CDS.594 | -
ORNDC: Ornithine Decarboxylase | H+ + Ornithine → CO2 + Putrescine | cytosol | 4.1.1.17 | ERR2221410.contigs.RAST.CDS.912 | -
SPMS: Spermidine Synthase | S-Adenosylmethioninamine + Putrescine → 5-Methylthioadenosine + H+ + Spermidine | cytosol | 2.5.1.16 | ERR2221410.contigs.RAST.CDS.1339 | -
AGPR: N-acetyl-g-glutamyl-phosphate reductase | 2-acetamido-5-oxopentanoate + NADP+ + phosphate ⇌ N-acetyl-L-gamma-glutamyl phosphate(3-) + H+ + NADPH | cytosol | 1.2.1.38 | ERR2221410.contigs.RAST.CDS.1122 | -
ARGN: Arginase | L-arginine + H2O → Ornithine + Urea | cytosol | 3.5.3.1 | ERR2221410.contigs.RAST.CDS.3259 | -
G5SADs: L-Glutamate 5-Semialdehyde Dehydratase (Spontaneous) | L-Glutamate 5-semialdehyde → 1-Pyrroline-5-carboxylate + H2O + H+ | cytosol | - | - | -

Genes: ERR2221410.contigs.RAST.CDS.1121, ERR2221410.contigs.RAST.CDS.1571, ERR2221410.contigs.RAST.CDS.1122, ERR2221410.contigs.RAST.CDS.3259, ERR2221410.contigs.RAST.CDS.1570, ERR2221410.contigs.RAST.CDS.594, ERR2221410.contigs.RAST.CDS.912, ERR2221410.contigs.RAST.CDS.1339